SRR9220035.asm1 (Gibbons-Lab/2021_microbiome_course_data): Aromatic Compound degradation
Organism: an organism or community that the file does not name
4 reactions and 3 genes.
The model file names no subsystems; reactions are grouped by the subsystem or pathway that their identifiers have in BiGG, VMH, KEGG or MetaCyc, so a group may be only a fragment of its pathway.

- Benzyl alcohol + NAD+ <=> Benzaldehyde + H+ + NADH in the cytosol. Benzyl alcohol dehydrogenase (EC 1.1.1.1, 1.1.1.21, 1.1.1.90), encoded by k141_31_986.
- (Hydroxymethylphenyl)succinyl-CoA + NAD+ <=> H+ + NADH + O-Succinylbenzoyl-CoA in the cytosol. 2-[hydroxy(phenyl)methyl]-succinyl-CoA dehydrogenase, encoded by k141_31_277 and k141_31_636.
- CoA + 4 H+ + O-Succinylbenzoyl-CoA <=> Benzoyl-CoA + Succinyl-CoA in the cytosol. Benzoylsuccinyl-CoA thiolase, no gene assigned.
- Benzoate + 4 H+ + Succinyl-CoA <=> Benzoyl-CoA + Succinate in the cytosol. Succinyl:benzoate CoA transferase, no gene assigned.